# Cardiolipin Biosynthesis CL(15:0/18:0/19:0/23:0) (SMP0299818, PW305461)

Organism: Mus musculus
Category: Metabolite Pathway / Metabolic
Propagated by homology from PW223486

## Description
Cardiolipin (CL) is an important component of the inner mitochondrial membrane where it constitutes about 20% of the total lipid composition. It is essential for the optimal function of numerous enzymes that are involved in mitochondrial energy metabolism (Wikipedia). Cardiolipin biosynthesis occurs mainly in the mitochondria, but there also exists an alternative synthesis route for CDP-diacylglycerol that takes place in the endoplasmic reticulum. This second route may supplement this pathway. All membrane-localized enzymes are coloured dark green in the image. First, dihydroxyacetone phosphate (or glycerone phosphate) from glycolysis is used by the cytosolic enzyme glycerol-3-phosphate dehydrogenase [NAD(+)] to synthesize sn-glycerol 3-phosphate. Second, the mitochondrial outer membrane enzyme glycerol-3-phosphate acyltransferase esterifies an acyl-group to the sn-1 position of sn-glycerol 3-phosphate to form 1-acyl-sn-glycerol 3-phosphate (lysophosphatidic acid or LPA). Third, the enzyme 1-acyl-sn-glycerol-3-phosphate acyltransferase converts LPA into phosphatidic acid (PA or 1,2-diacyl-sn-glycerol 3-phosphate) by esterifying an acyl-group to the sn-2 position of the glycerol backbone. PA is then transferred to the inner mitochondrial membrane to continue cardiolipin synthesis. Fourth, magnesium-dependent phosphatidate cytidylyltransferase catalyzes the conversion of PA into CDP-diacylglycerol. Fifth, CDP-diacylglycerol--glycerol-3-phosphate 3-phosphatidyltransferase synthesizes phosphatidylglycerophosphate (PGP). Sixth, phosphatidylglycerophosphatase and protein-tyrosine phosphatase dephosphorylates PGP to form phosphatidylglycerol (PG). Last, cardiolipin synthase catalyzes the synthesis of cardiolipin by transferring a phosphatidyl group from a second CDP-diacylglycerol to PG. It requires a divalent metal cation cofactor.

## Proteins
Glycerol-3-phosphate dehydrogenase [NAD(+)], cytoplasmic (Gpd1, P13707); Glycerol-3-phosphate dehydrogenase [NAD(+)], cytoplasmic (Gpd1, Q5DTS5); 1-Acyl-sn-glycerol-3-phosphate acyltransferase epsilon (Agpat5, Q9D1E8); 1-acyl-sn-glycerol-3-phosphate acyltransferase epsilon (Agpat5, Q8CGN6); Phosphatidate cytidylyltransferase 2 (Cds2, Q99L43); Phosphatidate cytidylyltransferase 2 (Cds2, Q6NSU1); CDP-diacylglycerol--glycerol-3-phosphate 3-phosphatidyltransferase, mitochondrial (Pgs1, Q8BHF7); CDP-diacylglycerol--glycerol-3-phosphate 3-phosphatidyltransferase, mitochondrial (Pgs1, Q8R4R7); Phosphatidylglycerophosphatase and protein-tyrosine phosphatase 1 (Ptpmt1, Q66GT5); Phosphatidylglycerophosphatase and protein-tyrosine phosphatase 1 (Ptpmt1, Q9D622); Glycerol-3-phosphate acyltransferase; Cardiolipin synthase

## Genes in the diagram
Gpam, Crls1

## Metabolites
CDP-DG(15:0/15:0); Coenzyme A; Cytidine monophosphate; Cytidine triphosphate; Dihydroxyacetone phosphate; Glycerol 3-phosphate; Hydrogen Ion; LysoPA(15:0/0:0); NAD; NADH; Oleoyl-CoA; PA(15:0/15:0); PG(16:0/16:0); PGP(15:0/15:0); Phosphate; Pyrophosphate; Tetradecanoyl-CoA ; Water

## Reactions among these elements
1. Dihydroxyacetone phosphate + NADH => Glycerol 3-phosphate + NAD; enzyme: Glycerol-3-phosphate dehydrogenase [NAD(+)], cytoplasmic (Gpd1)
2. CDP-DG(15:0/15:0) + Glycerol 3-phosphate => PGP(15:0/15:0) + Cytidine monophosphate; enzyme: CDP-diacylglycerol--glycerol-3-phosphate 3-phosphatidyltransferase, mitochondrial

## References
PMID 3027100, PMID 3755721, PMID 3015943, PMID 1721057, PMID 16682971, PMID 16141072